temp_beforeGIMME (diCenzo-Lab/011_2023_Soybean_FBA): bja00071
Organism: an organism or community that the file does not name
26 reactions and 45 genes.
The model file names no subsystems; reactions are grouped by the subsystem or pathway that their identifiers have in BiGG, VMH, KEGG or MetaCyc, so a group may be only a fragment of its pathway.

reaction | equation | compartment | EC | gene rule | PMID
Bacteroid_ACACT2r | Bacteroid_accoa + Bacteroid_btcoa <=> Bacteroid_3ohcoa + Bacteroid_coa | cytosol | - | Bacteroid_bll0226 or Bacteroid_bll2936 or Bacteroid_bll3949 or Bacteroid_bll5335 or Bacteroid_bll6176 or Bacteroid_bll7400 or Bacteroid_bll7819 or Bacteroid_blr1159 or Bacteroid_blr2427 or Bacteroid_blr3724 or Bacteroid_blr3924 or Bacteroid_blr7806 | -
Bacteroid_HACD2 | Bacteroid_3hhcoa + Bacteroid_nad <=> Bacteroid_3ohcoa + Bacteroid_h + Bacteroid_nadh | cytosol | - | Bacteroid_bll7821 or (Bacteroid_blr1160 or Bacteroid_blr2428) | -
Bacteroid_HACD3 | Bacteroid_3hocoa + Bacteroid_nad <=> Bacteroid_3oocoa + Bacteroid_h + Bacteroid_nadh | cytosol | - | Bacteroid_bll7821 or (Bacteroid_blr1160 or Bacteroid_blr2428) | -
Bacteroid_ACACT3r | Bacteroid_accoa + Bacteroid_hxcoa <=> Bacteroid_3oocoa + Bacteroid_coa | cytosol | - | - | -
Bacteroid_ACACT4r | Bacteroid_accoa + Bacteroid_occoa <=> Bacteroid_3odcoa + Bacteroid_coa | cytosol | - | - | -
Bacteroid_HACD4 | Bacteroid_3hdcoa + Bacteroid_nad <=> Bacteroid_3odcoa + Bacteroid_h + Bacteroid_nadh | cytosol | - | Bacteroid_bll7821 or (Bacteroid_blr1160 or Bacteroid_blr2428) | -
Bacteroid_HACD5 | Bacteroid_3hddcoa + Bacteroid_nad <=> Bacteroid_3oddcoa + Bacteroid_h + Bacteroid_nadh | cytosol | - | Bacteroid_bll7821 or (Bacteroid_blr1160 or Bacteroid_blr2428) | -
Bacteroid_ACACT5r | Bacteroid_accoa + Bacteroid_dcacoa <=> Bacteroid_3oddcoa + Bacteroid_coa | cytosol | - | - | -
Bacteroid_ACACT6r | Bacteroid_accoa + Bacteroid_ddcacoa <=> Bacteroid_3otdcoa + Bacteroid_coa | cytosol | - | - | -
Bacteroid_HACD6 | Bacteroid_3htdcoa + Bacteroid_nad <=> Bacteroid_3otdcoa + Bacteroid_h + Bacteroid_nadh | cytosol | - | Bacteroid_bll7821 or (Bacteroid_blr1160 or Bacteroid_blr2428) | -
Bacteroid_HACD7 | Bacteroid_3hhdcoa + Bacteroid_nad <=> Bacteroid_3ohdcoa + Bacteroid_h + Bacteroid_nadh | cytosol | - | Bacteroid_bll7821 or (Bacteroid_blr1160 or Bacteroid_blr2428) | -
Bacteroid_ACACT7r | Bacteroid_accoa + Bacteroid_tdcoa <=> Bacteroid_3ohdcoa + Bacteroid_coa | cytosol | - | - | -
Bacteroid_FACOAL160 | Bacteroid_atp + Bacteroid_coa + Bacteroid_hdca => Bacteroid_amp + Bacteroid_pmtcoa + Bacteroid_ppi | cytosol | - | Bacteroid_bll0994 or Bacteroid_bll1319 or Bacteroid_bll7820 or Bacteroid_bll7928 or Bacteroid_blr1288 or Bacteroid_blr2951 or Bacteroid_blr5963 or Bacteroid_blr7807 | -
Bacteroid_ACOAD7f | Bacteroid_fad + Bacteroid_pmtcoa <=> Bacteroid_fadh2 + Bacteroid_hdd2coa | cytosol | - | Bacteroid_blr2426 or (Bacteroid_bll0958 or Bacteroid_bll2940 or Bacteroid_bll3855 or Bacteroid_bll5455 or Bacteroid_bll6283 or Bacteroid_bll6363 or Bacteroid_bll6377 or Bacteroid_bll6791 or Bacteroid_blr0119 or Bacteroid_blr0120 or Bacteroid_blr0138 or Bacteroid_blr0981 or Bacteroid_blr2947 or Bacteroid_blr2989 or Bacteroid_blr3304 or Bacteroid_blr3437 or Bacteroid_blr7270) | -
Bacteroid_ACOAD1f | Bacteroid_btcoa + Bacteroid_fad <=> Bacteroid_b2coa + Bacteroid_fadh2 | cytosol | - | Bacteroid_blr2426 or (Bacteroid_bll0958 or Bacteroid_bll2940 or Bacteroid_bll3855 or Bacteroid_bll5455 or Bacteroid_bll6283 or Bacteroid_bll6363 or Bacteroid_bll6377 or Bacteroid_bll6791 or Bacteroid_blr0119 or Bacteroid_blr0120 or Bacteroid_blr0138 or Bacteroid_blr0981 or Bacteroid_blr2947 or Bacteroid_blr2989 or Bacteroid_blr3304 or Bacteroid_blr3437 or Bacteroid_blr7270) | -
Bacteroid_ACOAD2f | Bacteroid_fad + Bacteroid_hxcoa <=> Bacteroid_fadh2 + Bacteroid_hx2coa | cytosol | - | Bacteroid_blr2426 or (Bacteroid_bll0958 or Bacteroid_bll2940 or Bacteroid_bll3855 or Bacteroid_bll5455 or Bacteroid_bll6283 or Bacteroid_bll6363 or Bacteroid_bll6377 or Bacteroid_bll6791 or Bacteroid_blr0119 or Bacteroid_blr0120 or Bacteroid_blr0138 or Bacteroid_blr0981 or Bacteroid_blr2947 or Bacteroid_blr2989 or Bacteroid_blr3304 or Bacteroid_blr3437 or Bacteroid_blr7270) | -
Bacteroid_ACOAD3f | Bacteroid_fad + Bacteroid_occoa <=> Bacteroid_fadh2 + Bacteroid_oc2coa | cytosol | - | Bacteroid_blr2426 or (Bacteroid_bll0958 or Bacteroid_bll2940 or Bacteroid_bll3855 or Bacteroid_bll5455 or Bacteroid_bll6283 or Bacteroid_bll6363 or Bacteroid_bll6377 or Bacteroid_bll6791 or Bacteroid_blr0119 or Bacteroid_blr0120 or Bacteroid_blr0138 or Bacteroid_blr0981 or Bacteroid_blr2947 or Bacteroid_blr2989 or Bacteroid_blr3304 or Bacteroid_blr3437 or Bacteroid_blr7270) | -
Bacteroid_ACOAD4f | Bacteroid_dcacoa + Bacteroid_fad <=> Bacteroid_dc2coa + Bacteroid_fadh2 | cytosol | - | Bacteroid_blr2426 or (Bacteroid_bll0958 or Bacteroid_bll2940 or Bacteroid_bll3855 or Bacteroid_bll5455 or Bacteroid_bll6283 or Bacteroid_bll6363 or Bacteroid_bll6377 or Bacteroid_bll6791 or Bacteroid_blr0119 or Bacteroid_blr0120 or Bacteroid_blr0138 or Bacteroid_blr0981 or Bacteroid_blr2947 or Bacteroid_blr2989 or Bacteroid_blr3304 or Bacteroid_blr3437 or Bacteroid_blr7270) | -
Bacteroid_ECOAH4 | Bacteroid_3hdcoa <=> Bacteroid_dc2coa + Bacteroid_h2o | cytosol | - | (Bacteroid_bll3036 or Bacteroid_blr3445 or Bacteroid_blr3956 or Bacteroid_blr7268) or (Bacteroid_blr1160 or Bacteroid_blr2428) | -
Bacteroid_ECOAH2 | Bacteroid_3hhcoa <=> Bacteroid_h2o + Bacteroid_hx2coa | cytosol | - | (Bacteroid_bll3036 or Bacteroid_blr3445 or Bacteroid_blr3956 or Bacteroid_blr7268) or (Bacteroid_blr1160 or Bacteroid_blr2428) | -
Bacteroid_ECOAH3 | Bacteroid_3hocoa <=> Bacteroid_h2o + Bacteroid_oc2coa | cytosol | - | (Bacteroid_bll3036 or Bacteroid_blr3445 or Bacteroid_blr3956 or Bacteroid_blr7268) or (Bacteroid_blr1160 or Bacteroid_blr2428) | -
Bacteroid_ECOAH5 | Bacteroid_3hddcoa <=> Bacteroid_dd2coa + Bacteroid_h2o | cytosol | - | (Bacteroid_bll3036 or Bacteroid_blr3445 or Bacteroid_blr3956 or Bacteroid_blr7268) or (Bacteroid_blr1160 or Bacteroid_blr2428) | -
Bacteroid_ACOAD5f | Bacteroid_ddcacoa + Bacteroid_fad <=> Bacteroid_dd2coa + Bacteroid_fadh2 | cytosol | - | Bacteroid_blr2426 or (Bacteroid_bll0958 or Bacteroid_bll2940 or Bacteroid_bll3855 or Bacteroid_bll5455 or Bacteroid_bll6283 or Bacteroid_bll6363 or Bacteroid_bll6377 or Bacteroid_bll6791 or Bacteroid_blr0119 or Bacteroid_blr0120 or Bacteroid_blr0138 or Bacteroid_blr0981 or Bacteroid_blr2947 or Bacteroid_blr2989 or Bacteroid_blr3304 or Bacteroid_blr3437 or Bacteroid_blr7270) | -
Bacteroid_ACOAD6f | Bacteroid_fad + Bacteroid_tdcoa <=> Bacteroid_fadh2 + Bacteroid_td2coa | cytosol | - | Bacteroid_blr2426 or (Bacteroid_bll0958 or Bacteroid_bll2940 or Bacteroid_bll3855 or Bacteroid_bll5455 or Bacteroid_bll6283 or Bacteroid_bll6363 or Bacteroid_bll6377 or Bacteroid_bll6791 or Bacteroid_blr0119 or Bacteroid_blr0120 or Bacteroid_blr0138 or Bacteroid_blr0981 or Bacteroid_blr2947 or Bacteroid_blr2989 or Bacteroid_blr3304 or Bacteroid_blr3437 or Bacteroid_blr7270) | -
Bacteroid_ECOAH6 | Bacteroid_3htdcoa <=> Bacteroid_h2o + Bacteroid_td2coa | cytosol | - | (Bacteroid_bll3036 or Bacteroid_blr3445 or Bacteroid_blr3956 or Bacteroid_blr7268) or (Bacteroid_blr1160 or Bacteroid_blr2428) | -
Bacteroid_ECOAH7 | Bacteroid_3hhdcoa <=> Bacteroid_h2o + Bacteroid_hdd2coa | cytosol | - | (Bacteroid_bll3036 or Bacteroid_blr3445 or Bacteroid_blr3956 or Bacteroid_blr7268) or (Bacteroid_blr1160 or Bacteroid_blr2428) | -

Genes: Bacteroid_bll0226, Bacteroid_bll2936, Bacteroid_bll3949, Bacteroid_bll5335, Bacteroid_bll6176, Bacteroid_bll7400, Bacteroid_bll7819, Bacteroid_blr1159, Bacteroid_blr2427, Bacteroid_blr3724, Bacteroid_blr3924, Bacteroid_blr7806, Bacteroid_blr2426, Bacteroid_bll0958, Bacteroid_bll2940, Bacteroid_bll3855, Bacteroid_bll5455, Bacteroid_bll6283, Bacteroid_bll6363, Bacteroid_bll6377, Bacteroid_bll6791, Bacteroid_blr0119, Bacteroid_blr0120, Bacteroid_blr0138, Bacteroid_blr0981, Bacteroid_blr2947, Bacteroid_blr2989, Bacteroid_blr3304, Bacteroid_blr3437, Bacteroid_blr7270, Bacteroid_bll3036, Bacteroid_blr3445, Bacteroid_blr3956, Bacteroid_blr7268, Bacteroid_blr1160, Bacteroid_blr2428, Bacteroid_bll0994, Bacteroid_bll1319, Bacteroid_bll7820, Bacteroid_bll7928, Bacteroid_blr1288, Bacteroid_blr2951, Bacteroid_blr5963, Bacteroid_blr7807, Bacteroid_bll7821